One subsystem of 267747.3 (emmamglass/PATHGENN), a genome-scale metabolic model of Cutibacterium acnes KPA171202: 3 reactions and 7 genes.
The model file names no subsystems; reactions are grouped by the subsystem or pathway that their identifiers have in BiGG, VMH, KEGG or MetaCyc, so a group may be only a fragment of its pathway.
The model names genes by KEGG entries, such as thp:BG95_05855. These are probably homologs, not this organism's own genes.

reaction | equation | compartment | EC | gene rule | PMID
ALAR | L-Alanine <=> D-Alanine | cytosol | 5.1.1.1 | thp:BG95_05855 or rrs:RoseRS_2559 or pac:PPA2285 | -
D-Alanine:poly(ribitol phosphate) ligase (AMP-forming) | (Ribitol phosphate)n + ATP + D-Alanine <=> O-D-Alanyl-poly(ribitol phosphate) + PPi + AMP + H+ | cytosol | 6.1.1.13 | tcu:Tcur_1885 or pac:PPA1287 | -
ALAALAr | ATP + 2 D-Alanine => ADP + Phosphate + H+ + Ala-Ala | cytosol | 6.3.2.4 | pac:PPA1359 or pax:TIA2EST36_11435 | -

Subsystem: D-Alanine metabolism